2702.343 (emmamglass/bacterialvaginosis_interactions): Fatty acid biosynthesis
Organism: Gardnerella vaginalis
33 reactions and 6 genes.
The model file names no subsystems; reactions are grouped by the subsystem or pathway that their identifiers have in BiGG, VMH, KEGG or MetaCyc, so a group may be only a fragment of its pathway.
The model names genes by KEGG entries, such as gvh:HMPREF9231_0834. These are probably homologs, not this organism's own genes.

1. Acyl-Coenzyme A Ligase, EC 6.2.1.3
   Palmitate + ATP + CoA → Palmitoyl-CoA + PPi + AMP + H+  (cytosol)
   Genes: gvh:HMPREF9231_0834 or gvg:HMPREF0421_20805 or gvh:HMPREF9231_0620

2. (3R)-3-Hydroxypalmitoyl-[acyl-carrier-protein]:NADP+ oxidoreductase, EC 1.1.1.100, 2.3.1.85, 2.3.1.86
   R-3-hydroxypalmitoyl-acyl-carrierprotein- + NADP + 2 H+ ⇌ 3-oxohexadecanoyl-acp + NADPH  (cytosol)
   Genes: gvh:HMPREF9231_0565 or gvg:HMPREF0421_21228

3. 3-oxoacyl-[acyl-carrier-protein] synthase, EC 2.3.1.179, 2.3.1.180, 2.3.1.41
   Myristoyl-ACP + Malonyl-acyl-carrierprotein- ⇌ ACP + CO2 + 3-oxohexadecanoyl-acp  (cytosol)
   Genes: gvg:HMPREF0421_21228

4. Acetoacetyl-[Acyl-Carrier Protein] Synthase, EC 2.3.1.179, 2.3.1.180, 2.3.1.41
   Acetyl-ACP + Malonyl-acyl-carrierprotein- ⇌ CO2 + Acetoacetyl-ACP + ACP  (cytosol)
   Genes: gvg:HMPREF0421_21228

5. (3R)-3-Hydroxybutanoyl-[acyl-carrier protein]:NADP+ oxidoreductase, EC 1.1.1.100, 2.3.1.85, 2.3.1.86
   (R)-3-Hydroxybutanoyl-[acyl-carrier protein] + NADP ⇌ Acetoacetyl-ACP + NADPH  (cytosol)
   Genes: gvh:HMPREF9231_0565 or gvg:HMPREF0421_21228

6. 3-Oxoacyl-[Acyl-Carrier-Protein] Synthase Homolog, EC 2.3.1.-, 2.3.1.179, 2.3.1.41
   hexadecanoyl-acp + H+ + Malonyl-acyl-carrierprotein- ⇌ 3-Oxostearoyl-[acp] + CO2 + ACP  (cytosol)
   Genes: gvg:HMPREF0421_21228

7. Beta-Ketoacyl-Acp Synthetase, EC 2.3.1.179, 2.3.1.180, 2.3.1.41
   Dodecanoyl-ACP + Malonyl-acyl-carrierprotein- ⇌ CO2 + 3-oxotetradecanoyl-acp + ACP  (cytosol)
   Genes: gvg:HMPREF0421_21228

8. 3-Oxo-Meristoyl-[Acyl-Carrier Protein] Reductase, EC 1.1.1.100, 2.3.1.85, 2.3.1.86
   HMA + NADP ⇌ 3-oxotetradecanoyl-acp + NADPH  (cytosol)
   Genes: gvh:HMPREF9231_0565 or gvg:HMPREF0421_21228

9. 3-oxo-dodecanoyl-[acyl-carrier protein] synthase, EC 2.3.1.179, 2.3.1.180, 2.3.1.41
   Decanoyl-ACP + Malonyl-acyl-carrierprotein- ⇌ CO2 + 3-oxododecanoyl-acp + ACP  (cytosol)
   Genes: gvg:HMPREF0421_21228

10. 3-Oxo-Dodecanoyl-[Acyl-Carrier Protein] Reductase, EC 1.1.1.100, 2.3.1.85, 2.3.1.86
   D-3-Hydroxydodecanoyl-[acp] + NADP ⇌ 3-oxododecanoyl-acp + NADPH  (cytosol)
   Genes: gvh:HMPREF9231_0565 or gvg:HMPREF0421_21228

11. FabD, EC 2.3.1.39, 2.3.1.85, 2.3.1.86
   H+ + Malonyl-CoA + ACP ⇌ CoA + Malonyl-acyl-carrierprotein-  (cytosol)
   Genes: gvg:HMPREF0421_21228

12. 3-oxo-decanoyl-[acyl-carrier protein] synthase, EC 2.3.1.179, 2.3.1.180, 2.3.1.41
   Octanoyl-ACP + Malonyl-acyl-carrierprotein- ⇌ CO2 + 3-oxodecanoyl-acp + ACP  (cytosol)
   Genes: gvg:HMPREF0421_21228

13. (3R)-3-Hydroxydecanoyl-[acyl-carrier-protein]:NADP+ oxidoreductase, EC 1.1.1.100, 2.3.1.85, 2.3.1.86
   (R)-3-Hydroxydecanoyl-[acyl-carrier protein] + NADP ⇌ 3-oxodecanoyl-acp + NADPH + H+  (cytosol)
   Genes: gvh:HMPREF9231_0565 or gvg:HMPREF0421_21228

14. 3-oxoacyl-[acyl-carrier-protein] synthase III, beta-ketoacyl-ACP synthase III / 3-ketoacyl-acyl carrier protein synthase III (KAS III), EC 2.3.1.179, 2.3.1.180, 2.3.1.38
   Acetyl-CoA + ACP ⇌ CoA + Acetyl-ACP  (cytosol)
   Genes: gvg:HMPREF0421_21228

15. 3-oxo-hexanoyl-[acyl-carrier protein] synthase, EC 2.3.1.179, 2.3.1.180, 2.3.1.41
   Butyryl-ACP + Malonyl-acyl-carrierprotein- ⇌ CO2 + 3-Oxohexanoyl-[acp] + ACP  (cytosol)
   Genes: gvg:HMPREF0421_21228

16. 3-Hydroxyhexanoyl-[Acyl-Carrier Protein] Reductase, EC 1.1.1.100, 2.3.1.85, 2.3.1.86
   D-3-Hydroxyhexanoyl-[acp] + NADP ⇌ 3-Oxohexanoyl-[acp] + NADPH  (cytosol)
   Genes: gvh:HMPREF9231_0565 or gvg:HMPREF0421_21228

17. 3-oxo-octanoyl-[acyl-carrier protein] synthase, EC 2.3.1.179, 2.3.1.180, 2.3.1.41
   H+ + Hexanoyl-ACP + Malonyl-acyl-carrierprotein- ⇌ CO2 + 3-oxooctanoyl-acp + ACP  (cytosol)
   Genes: gvg:HMPREF0421_21228

18. (3R)-3-Hydroxyoctanoyl-[acyl-carrier-protein]:NADP+ oxidoreductase, EC 1.1.1.100, 2.3.1.85, 2.3.1.86
   (R)-3-Hydroxyoctanoyl-[acyl-carrier protein] + NADP ⇌ 3-oxooctanoyl-acp + NADPH + H+  (cytosol)
   Genes: gvh:HMPREF9231_0565 or gvg:HMPREF0421_21228

19. ACCOACr, EC 6.4.1.2
   ATP + Acetyl-CoA + H2CO3 → Malonyl-CoA + ADP + Phosphate + H+  (cytosol)
   Genes: gvg:HMPREF0421_21230

20. Trans Dodec-2-Enoyl-[Acp] Reductase, EC 1.3.1.9, 2.3.1.86
   Dodecanoyl-ACP + NAD ⇌ (2E)-Dodecenoyl-[acp] + NADH + 2 H+  (cytosol)
   Genes: gvg:HMPREF0421_21228

21. Fatty-Acid Synthase, EC 2.3.1.85, 2.3.1.86, 4.2.1.58
   D-3-Hydroxydodecanoyl-[acp] ⇌ H2O + (2E)-Dodecenoyl-[acp]  (cytosol)
   Genes: gvg:HMPREF0421_21228

22. 2enoyl-acp reductase (c10:0), EC 1.3.1.9, 2.3.1.86
   Decanoyl-ACP + NAD ⇌ (2E)-Decenoyl-[acp] + NADH + 2 H+  (cytosol)
   Genes: gvg:HMPREF0421_21228

23. Fatty-Acid Synthase, EC 2.3.1.85, 2.3.1.86, 4.2.1.58
   (R)-3-Hydroxydecanoyl-[acyl-carrier protein] ⇌ H2O + H+ + (2E)-Decenoyl-[acp]  (cytosol)
   Genes: gvg:HMPREF0421_21228

24. Fatty-Acid Synthase, EC 2.3.1.85, 2.3.1.86, 4.2.1.58
   (R)-3-Hydroxyoctanoyl-[acyl-carrier protein] ⇌ (2E)-Octenoyl-[acp] + H2O  (cytosol)
   Genes: gvg:HMPREF0421_21228

25. Trans Oct-2-Enoyl-[Acp] Reductase, EC 1.3.1.9, 2.3.1.86
   Octanoyl-ACP + NAD ⇌ NADH + H+ + (2E)-Octenoyl-[acp]  (cytosol)
   Genes: gvg:HMPREF0421_21228

26. Fatty-Acid Synthase, EC 2.3.1.85, 2.3.1.86, 4.2.1.59
   HMA ⇌ (2E)-Tetradecenoyl-[acp] + H2O  (cytosol)
   Genes: gvg:HMPREF0421_21228

27. C-acyltransferase(decarboxylating, oxoacyl- and enoyl-reducing), EC 1.3.1.9, 2.3.1.86
   NAD + Myristoyl-ACP ⇌ NADH + 2 H+ + (2E)-Tetradecenoyl-[acp]  (cytosol)
   Genes: gvg:HMPREF0421_21228

28. 2enoyl-acp reductase (c16:0), EC 1.3.1.9, 2.3.1.86
   NAD + hexadecanoyl-acp ⇌ (2E)-Hexadecenoyl-[acp] + NADH + H+  (cytosol)
   Genes: gvg:HMPREF0421_21228

29. Fatty-Acid Synthase, EC 2.3.1.85, 2.3.1.86, 4.2.1.61
   2 H+ + R-3-hydroxypalmitoyl-acyl-carrierprotein- ⇌ H2O + (2E)-Hexadecenoyl-[acp]  (cytosol)
   Genes: gvg:HMPREF0421_21228

30. Trans Hex-2-Enoyl-[Acp]-Reductase, EC 1.3.1.9, 2.3.1.86
   Hexanoyl-ACP + NAD ⇌ (2E)-Hexenoyl-[acp] + NADH + H+  (cytosol)
   Genes: gvg:HMPREF0421_21228

31. Fatty-Acid Synthase, EC 2.3.1.85, 2.3.1.86, 4.2.1.58
   D-3-Hydroxyhexanoyl-[acp] ⇌ H2O + (2E)-Hexenoyl-[acp]  (cytosol)
   Genes: gvg:HMPREF0421_21228

32. 2enoyl-acp reductase (c4:0), EC 1.3.1.9, 2.3.1.86
   Butyryl-ACP + NAD ⇌ But-2-enoyl-[acyl-carrier protein] + NADH + 2 H+  (cytosol)
   Genes: gvg:HMPREF0421_21228

33. Crotonoyl-[Acyl-Carrier-Protein] Hydratase, EC 4.2.1.58
   (R)-3-Hydroxybutanoyl-[acyl-carrier protein] ⇌ H2O + But-2-enoyl-[acyl-carrier protein]  (cytosol)
   Genes: gvg:HMPREF0421_21228